One subsystem of 699034.5.PATRIC.KEGGprot.bhi (csbl/cdifficile_diet_interactions), a genome-scale metabolic model of an organism or community that the file does not name: 4 reactions and 8 genes.
The model file names no subsystems; reactions are grouped by the subsystem or pathway that their identifiers have in BiGG, VMH, KEGG or MetaCyc, so a group may be only a fragment of its pathway.
Gene identifiers with a prefix, such as vei:Veis_0353, appear to be sequence matches in KEGG and can belong to other species.

reaction | equation | compartment | EC | gene rule | PMID
Acylamide aminohydrolase | Benzamide + H2O → NH3 + Benzoate | cytosol | 3.5.1.4 | vei:Veis_0353 or lagg:B0E33_10030 or fbt:D770_25305 | -
Nitrile aminohydrolase | Cyanobenzene + 2 H2O ⇌ NH3 + Benzoate | cytosol | 3.5.5.1 | lrs:PX52LOC_04805 or cdc:CD196_2686 | -
3-hydroxy-5-oxohexanoyl-CoA:acetate CoA-transferase | 3-Hydroxy-5-oxohexanoate + Acetyl-CoA ⇌ 3-Hydroxy-5-oxohexanoyl-CoA + Acetate | cytosol | 2.8.3.-, 2.8.3.8 | cdc:CD196_2518 or cdc:CD196_2519 | -
4-Hydroxybenzoate Carboxy-Lyase (Phenol-Forming) | 4-Hydroxybenzoate + H+ → Phenol + CO2 | cytosol | 4.1.1.61 | din:Selin_2041 | -

Genes: vei:Veis_0353, lagg:B0E33_10030, fbt:D770_25305, cdc:CD196_2518, cdc:CD196_2519, din:Selin_2041, lrs:PX52LOC_04805, cdc:CD196_2686

Subsystem: Aminobenzoate degradation